# Metabolic pathways - Acetobacter pasteurianus IFO 3283-22 (part 3 of 7)
KEGG pathway apq01100
Organism: Acetobacter pasteurianus IFO 3283-22 (Prokaryotes > Bacteria > Alphaproteobacteria > Acetobacter)
The steps and any description are KEGG's general ones. This genome's genes are matched to them by orthology.

[Guanine ribonucleotide degradation, GMP => Urate (module M00959, complete in this genome)]
2. Guanosine <=> Guanine. Guanosine + Orthophosphate <=> Guanine + alpha-D-Ribose 1-phosphate (R02147, EC 2.4.2.1). Catalysed by purine-nucleoside/S-methyl-5'-thioadenosine phosphorylase / adenosine deaminase: APA22_23010.
3. Guanine <=> Xanthine. Guanine + H2O <=> Xanthine + Ammonia (R01676, EC 3.5.4.3). Catalysed by guanine deaminase: APA22_12970.
4. Xanthine <=> Urate. Xanthine + NAD+ + H2O <=> Urate + NADH + H+ (R02103, EC 1.17.1.4). Catalysed by xanthine dehydrogenase small subunit: xdhA (APA22_12900); xanthine dehydrogenase large subunit: xdhB (APA22_12890).

[Serine biosynthesis, glycerate-3P => serine (module M00020, complete in this genome)]
1. 3-Phospho-D-glycerate <=> 3-Phosphonooxypyruvate. 3-Phospho-D-glycerate + NAD+ <=> 3-Phosphonooxypyruvate + NADH + H+ (R01513, EC 1.1.1.95). Catalysed by D-3-phosphoglycerate dehydrogenase / 2-oxoglutarate reductase: APA22_11910.
2. 3-Phosphonooxypyruvate <=> O-Phospho-L-serine. O-Phospho-L-serine + 2-Oxoglutarate <=> 3-Phosphonooxypyruvate + L-Glutamate (R04173, EC 2.6.1.52). Catalysed by phosphoserine aminotransferase: APA22_00230.
3. O-Phospho-L-serine <=> L-Serine. O-Phospho-L-serine + H2O <=> L-Serine + Orthophosphate (R00582, EC 3.1.3.3). Catalysed by phosphoserine phosphatase: APA22_19290.

[Proline biosynthesis, glutamate => proline (module M00015, complete in this genome)]
1. L-Glutamate <=> L-Glutamyl 5-phosphate. ATP + L-Glutamate <=> ADP + L-Glutamyl 5-phosphate (R00239, EC 2.7.2.11). Catalysed by glutamate 5-kinase: APA22_18840.
2. L-Glutamyl 5-phosphate <=> L-Glutamate 5-semialdehyde. L-Glutamate 5-semialdehyde + Orthophosphate + NADP+ <=> L-Glutamyl 5-phosphate + NADPH + H+ (R03313, EC 1.2.1.41). Catalysed by glutamate-5-semialdehyde dehydrogenase: APA22_03740.
3. L-Glutamate 5-semialdehyde <=> (S)-1-Pyrroline-5-carboxylate. L-Glutamate 5-semialdehyde <=> (S)-1-Pyrroline-5-carboxylate + H2O (R03314). Non-enzymatic.
4. (S)-1-Pyrroline-5-carboxylate <=> L-Proline. L-Proline + NADP+ <=> (S)-1-Pyrroline-5-carboxylate + NADPH + H+ (R01251, EC 1.5.1.2). Catalysed by pyrroline-5-carboxylate reductase: APA22_26410.

[Phosphatidylcholine (PC) biosynthesis, PE => PC (module M00091, complete in this genome)]
1. Phosphatidylethanolamine <=> Phosphatidyl-N-methylethanolamine. S-Adenosyl-L-methionine + Phosphatidylethanolamine <=> S-Adenosyl-L-homocysteine + Phosphatidyl-N-methylethanolamine (R02056, EC 2.1.1.17). Catalysed by phosphatidylethanolamine/phosphatidyl-N-methylethanolamine N-methyltransferase: APA22_16840.
2. Phosphatidyl-N-methylethanolamine <=> Phosphatidyl-N-dimethylethanolamine. S-Adenosyl-L-methionine + Phosphatidyl-N-methylethanolamine <=> S-Adenosyl-L-homocysteine + Phosphatidyl-N-dimethylethanolamine (R03424, EC 2.1.1.71). Catalysed by phosphatidylethanolamine/phosphatidyl-N-methylethanolamine N-methyltransferase: APA22_16840.
3. Phosphatidyl-N-dimethylethanolamine <=> Phosphatidylcholine. S-Adenosyl-L-methionine + Phosphatidyl-N-dimethylethanolamine <=> S-Adenosyl-L-homocysteine + Phosphatidylcholine (R01320, EC 2.1.1.71). Catalysed by phosphatidylethanolamine/phosphatidyl-N-methylethanolamine N-methyltransferase: APA22_16840.

[Phosphatidylethanolamine (PE) biosynthesis, PA => PS => PE (module M00093, complete in this genome)]
1. Phosphatidate <=> CDP-diacylglycerol. CTP + Phosphatidate <=> Diphosphate + CDP-diacylglycerol (R01799, EC 2.7.7.41). Catalysed by phosphatidate cytidylyltransferase: APA22_06530.
2. CDP-diacylglycerol <=> Phosphatidylserine. CDP-diacylglycerol + L-Serine <=> CMP + Phosphatidylserine (R01800, EC 2.7.8.8). Catalysed by CDP-diacylglycerol---serine O-phosphatidyltransferase: APA22_07820.
3. Phosphatidylserine <=> Phosphatidylethanolamine. Phosphatidylserine <=> Phosphatidylethanolamine + CO2 (R02055, EC 4.1.1.65). Catalysed by phosphatidylserine decarboxylase: APA22_07830.

[Arginine biosynthesis, ornithine => arginine (module M00844, complete in this genome)]
1. Carbamoyl phosphate + L-Ornithine <=> L-Citrulline. Carbamoyl phosphate + L-Ornithine <=> Orthophosphate + L-Citrulline (R01398, EC 2.1.3.3). Catalysed by ornithine carbamoyltransferase: APA22_07290.
2. L-Citrulline + L-Aspartate <=> N-(L-Arginino)succinate. ATP + L-Citrulline + L-Aspartate <=> AMP + Diphosphate + N-(L-Arginino)succinate (R01954, EC 6.3.4.5). Catalysed by argininosuccinate synthase: APA22_14980.
3. N-(L-Arginino)succinate <=> L-Arginine + Fumarate. N-(L-Arginino)succinate <=> Fumarate + L-Arginine (R01086, EC 4.3.2.1). Catalysed by argininosuccinate lyase: APA22_08650.

[GDP-Man biosynthesis, Fru-6P => GDP-Man (module M01000, complete in this genome)]
1. D-Fructose 6-phosphate <=> D-Mannose 6-phosphate. D-Mannose 6-phosphate <=> D-Fructose 6-phosphate (R00772, EC 5.3.1.8). Catalysed by mannose-1-phosphate guanylyltransferase / mannose-6-phosphate isomerase: APA22_18380.
2. D-Mannose 6-phosphate <=> D-Mannose 1-phosphate (R01818, EC 5.4.2.8). Catalysed by phosphomannomutase: APA22_11180.
3. D-Mannose 1-phosphate <=> GDP-mannose. GTP + D-Mannose 1-phosphate <=> Diphosphate + GDP-mannose (R00885, EC 2.7.7.13). Catalysed by mannose-1-phosphate guanylyltransferase / mannose-6-phosphate isomerase: APA22_18380.

[Cysteine biosynthesis, serine => cysteine (module M00021, complete in this genome)]
1. L-Serine <=> O-Acetyl-L-serine. L-Serine + Acetyl-CoA <=> O-Acetyl-L-serine + CoA (R00586, EC 2.3.1.30). Catalysed by serine O-acetyltransferase: APA22_17720.
2. O-Acetyl-L-serine + Hydrogen sulfide <=> L-Cysteine. O-Acetyl-L-serine + Hydrogen sulfide <=> L-Cysteine + Acetate (R00897, EC 2.5.1.47). Catalysed by cysteine synthase: APA22_07480, APA22_22700.

[Glutathione biosynthesis, glutamate => glutathione (module M00118, complete in this genome)]
1. L-Glutamate <=> gamma-L-Glutamyl-L-cysteine. ATP + L-Glutamate + L-Cysteine <=> ADP + Orthophosphate + gamma-L-Glutamyl-L-cysteine (R00894, EC 6.3.2.2). Catalysed by glutamate---cysteine ligase: APA22_17270.
2. gamma-L-Glutamyl-L-cysteine <=> Glutathione. ATP + gamma-L-Glutamyl-L-cysteine + Glycine <=> ADP + Orthophosphate + Glutathione (R00497, EC 6.3.2.3). Catalysed by glutathione synthase: APA22_16860.

[Phosphate acetyltransferase-acetate kinase pathway, acetyl-CoA => acetate (module M00579, complete in this genome)]
1. Acetyl-CoA <=> Acetyl phosphate. Acetyl-CoA + Orthophosphate <=> CoA + Acetyl phosphate (R00230, EC 2.3.1.8). Catalysed by phosphate acetyltransferase: APA22_14710.
2. Acetyl phosphate <=> Acetate. ATP + Acetate <=> ADP + Acetyl phosphate (R00315, EC 2.7.2.1). Catalysed by acetate kinase: APA22_14700.

[CAM (Crassulacean acid metabolism), light (module M00169, complete in this genome)]
1. (S)-Malate <=> Pyruvate + CO2. (S)-Malate + NADP+ <=> Pyruvate + CO2 + NADPH + H+ (R00216, EC 1.1.1.40). Catalysed by malate dehydrogenase (oxaloacetate-decarboxylating)(NADP+): APA22_01110.
2. Pyruvate <=> Phosphoenolpyruvate. ATP + Pyruvate + Orthophosphate <=> AMP + Phosphoenolpyruvate + Diphosphate (R00206, EC 2.7.9.1). Catalysed by pyruvate, orthophosphate dikinase: APA22_19100.

[Proline degradation, proline => glutamate (module M00970, complete in this genome)]
1. L-Proline <=> (S)-1-Pyrroline-5-carboxylate. L-Proline + Quinone <=> (S)-1-Pyrroline-5-carboxylate + Hydroquinone (R01253, EC 1.5.5.2). Catalysed by RHH-type transcriptional regulator, proline utilization regulon repressor / proline dehydrogenase / delta 1-pyrroline-5-carboxylate dehydrogenase: APA22_07050.
2. (S)-1-Pyrroline-5-carboxylate <=> L-Glutamate 5-semialdehyde. L-Glutamate 5-semialdehyde <=> (S)-1-Pyrroline-5-carboxylate + H2O (R03314). Non-enzymatic.
3. L-Glutamate 5-semialdehyde <=> L-Glutamate. L-Glutamate 5-semialdehyde + NADP+ + H2O <=> L-Glutamate + NADPH + H+ (R13148, EC 1.2.1.88). Catalysed by RHH-type transcriptional regulator, proline utilization regulon repressor / proline dehydrogenase / delta 1-pyrroline-5-carboxylate dehydrogenase: APA22_07050.

[UDP-GlcA/GalA biosynthesis, UDP-Glc => UDP-GlcA => UDP-GalA (module M00999, complete in this genome)]
1. UDP-glucose <=> UDP-glucuronate. UDP-glucose + H2O + 2 NAD+ <=> UDP-glucuronate + 2 NADH + 2 H+ (R00286, EC 1.1.1.22). Catalysed by UDPglucose 6-dehydrogenase: APA22_17690.
2. UDP-glucuronate <=> UDP-D-galacturonate (R01385, EC 5.1.3.6). Catalysed by UDP-glucuronate 4-epimerase: APA22_24140.

[UDP-Galf biosynthesis, UDP-Glc => UDP-Galf (module M01004, complete in this genome)]
1. UDP-glucose <=> UDP-alpha-D-galactose (R00291, EC 5.1.3.2). Catalysed by UDP-glucose 4-epimerase: APA22_08610.
2. UDP-alpha-D-galactose <=> UDP-alpha-D-galactofuranose (R00505, EC 5.4.99.9). Catalysed by UDP-galactopyranose mutase: APA22_17590.

[Reductive pentose phosphate cycle (Calvin cycle) (module M00165, partly present)]
1. CO2 + D-Ribulose 1,5-bisphosphate <=> 3-Phospho-D-glycerate. Reaction R00024. No gene is listed for this step.
2. 3-Phospho-D-glycerate <=> 3-Phospho-D-glyceroyl phosphate. Reaction R01512 (APA22_00370), as in step 3 of module M00002.
3. 3-Phospho-D-glyceroyl phosphate <=> D-Glyceraldehyde 3-phosphate. Reaction R01061 (APA22_00380), as in step 2 of module M00002.
4. D-Glyceraldehyde 3-phosphate <=> Glycerone phosphate. Reaction R01015 (APA22_12250), as in step 1 of module M00002.
5. D-Glyceraldehyde 3-phosphate + Glycerone phosphate <=> D-Fructose 1,6-bisphosphate. D-Fructose 1,6-bisphosphate <=> Glycerone phosphate + D-Glyceraldehyde 3-phosphate (R01068, EC 4.1.2.13). Catalysed by fructose-bisphosphate aldolase, class I: APA22_02600.
6. D-Fructose 1,6-bisphosphate <=> D-Fructose 6-phosphate. D-Fructose 1,6-bisphosphate + H2O <=> D-Fructose 6-phosphate + Orthophosphate (R00762, EC 3.1.3.11). Catalysed by fructose-1,6-bisphosphatase II / sedoheptulose-1,7-bisphosphatase: APA22_21350.
7. D-Fructose 6-phosphate + D-Glyceraldehyde 3-phosphate <=> D-Erythrose 4-phosphate + D-Xylulose 5-phosphate. Reaction R01067 (APA22_00390, APA22_23110), as in step 8 of module M00004.
8. D-Erythrose 4-phosphate + Glycerone phosphate <=> Sedoheptulose 1,7-bisphosphate. Sedoheptulose 1,7-bisphosphate <=> Glycerone phosphate + D-Erythrose 4-phosphate (R01829, EC 4.1.2.13). Catalysed by fructose-bisphosphate aldolase, class I: APA22_02600.
9. From the product of step 7: D-Erythrose 4-phosphate + D-Fructose 6-phosphate <=> Sedoheptulose 7-phosphate + D-Glyceraldehyde 3-phosphate. Reaction R08575 (APA22_23120), as in step 7 of module M00004.
10. From the product of step 8: Sedoheptulose 1,7-bisphosphate <=> Sedoheptulose 7-phosphate. Sedoheptulose 1,7-bisphosphate + H2O <=> Sedoheptulose 7-phosphate + Orthophosphate (R01845, EC 3.1.3.11, 3.1.3.37). Catalysed by fructose-1,6-bisphosphatase II / sedoheptulose-1,7-bisphosphatase: APA22_21350.
11. Sedoheptulose 7-phosphate + D-Glyceraldehyde 3-phosphate <=> D-Ribose 5-phosphate + D-Xylulose 5-phosphate. Reaction R01641 (APA22_00390, APA22_23110), as in step 6 of module M00004.
12. D-Ribose 5-phosphate <=> D-Ribulose 5-phosphate. Reaction R01056 (APA22_23160), as in step 5 of module M00004.
13. From the product of step 11: D-Xylulose 5-phosphate <=> D-Ribulose 5-phosphate. Reaction R01529 (APA22_08750), as in step 4 of module M00004.
14. D-Ribulose 5-phosphate <=> D-Ribulose 1,5-bisphosphate. Reaction R01523. No gene is listed for this step.

[Cobalamin biosynthesis, anaerobic, uroporphyrinogen III => sirohydrochlorin => cobyrinate a,c-diamide (module M00924, partly present)]
1. Uroporphyrinogen III <=> Precorrin 2. 2 S-Adenosyl-L-methionine + Uroporphyrinogen III <=> 2 S-Adenosyl-L-homocysteine + Precorrin 2 (R03194, EC 2.1.1.107). Catalysed by uroporphyrin-III C-methyltransferase / precorrin-2 dehydrogenase / sirohydrochlorin ferrochelatase: APA22_21940.
2. Precorrin 2 <=> Sirohydrochlorin. Precorrin 2 + NAD+ <=> Sirohydrochlorin + NADH + H+ (R03947, EC 1.3.1.76). Catalysed by uroporphyrin-III C-methyltransferase / precorrin-2 dehydrogenase / sirohydrochlorin ferrochelatase: APA22_21940.
3. Sirohydrochlorin <=> Cobalt-sirohydrochlorin. Reaction R05807. No gene is listed for this step.
4. Cobalt-sirohydrochlorin <=> Cobalt-factor III. Cobalt-sirohydrochlorin + S-Adenosyl-L-methionine <=> Cobalt-factor III + S-Adenosyl-L-homocysteine (R05808, EC 2.1.1.151). Catalysed by precorrin-2/cobalt-factor-2 C20-methyltransferase: APA22_14540.
5. Cobalt-factor III <=> Cobalt-precorrin 4. S-Adenosyl-L-methionine + Cobalt-factor III + Reduced acceptor <=> S-Adenosyl-L-homocysteine + Cobalt-precorrin 4 + Acceptor (R11580, EC 2.1.1.272). Catalysed by precorrin-3B C17-methyltransferase / cobalt-factor III methyltransferase: APA22_14530.
6. Cobalt-precorrin 4 <=> Cobalt-precorrin 5A. Cobalt-precorrin 4 + S-Adenosyl-L-methionine <=> Cobalt-precorrin 5A + S-Adenosyl-L-homocysteine (R05810, EC 2.1.1.271). Catalysed by precorrin-4/cobalt-precorrin-4 C11-methyltransferase: APA22_14490.
7. Cobalt-precorrin 5A <=> Cobalt-precorrin 5B. Cobalt-precorrin 5A + H2O <=> Cobalt-precorrin 5B + Acetaldehyde (R07772, EC 3.7.1.12). Catalysed by cobalt-precorrin 5A hydrolase: cbiG (APA22_14500).
8. Cobalt-precorrin 5B <=> Cobalt-precorrin 6. Cobalt-precorrin 5B + S-Adenosyl-L-methionine <=> Cobalt-precorrin 6 + S-Adenosyl-L-homocysteine (R07773, EC 2.1.1.195). Catalysed by cobalt-precorrin-5B (C1)-methyltransferase: cbiD (APA22_14480).
9. Cobalt-precorrin 6 <=> Cobalt-dihydro-precorrin 6. Cobalt-precorrin 6 + NADH + H+ <=> Cobalt-dihydro-precorrin 6 + NAD+ (R05812, EC 1.3.1.106). Catalysed by precorrin-6A/cobalt-precorrin-6A reductase: APA22_14520.
10. Cobalt-dihydro-precorrin 6 <=> Cobalt-precorrin 7. Cobalt-dihydro-precorrin 6 + S-Adenosyl-L-methionine <=> Cobalt-precorrin 7 + S-Adenosyl-L-homocysteine + CO2 (R07774, EC 2.1.1.196). Catalysed by precorrin-6B C5,15-methyltransferase / cobalt-precorrin-6B C5,C15-methyltransferase: APA22_14510.
11. Cobalt-precorrin 7 <=> Cobalt-precorrin 8. Cobalt-precorrin 7 + S-Adenosyl-L-methionine <=> Cobalt-precorrin 8 + S-Adenosyl-L-homocysteine (R07775, EC 2.1.1.289). Catalysed by precorrin-6B C5,15-methyltransferase / cobalt-precorrin-6B C5,C15-methyltransferase: APA22_14510.
12. Cobalt-precorrin 8 <=> Cobyrinate (R05814, EC 5.4.99.60). Catalysed by precorrin-8X/cobalt-precorrin-8 methylmutase: cobH (APA22_14550).
13. Cobyrinate <=> Cob(II)yrinate a,c diamide. Cobyrinate + 2 L-Glutamine + 2 ATP + 2 H2O <=> Cob(II)yrinate a,c diamide + 2 L-Glutamate + 2 ADP + 2 Orthophosphate (R05815, EC 6.3.5.11). Catalysed by cobyrinic acid a,c-diamide synthase: cbiA (APA22_22510).

[Cobalamin biosynthesis, aerobic, uroporphyrinogen III => precorrin 2 => cobyrinate a,c-diamide (module M00925, partly present)]
1. Uroporphyrinogen III <=> Precorrin 2. Reaction R03194 (APA22_21940), as in step 1 of module M00924.
2. Precorrin 2 <=> Precorrin 3A. S-Adenosyl-L-methionine + Precorrin 2 <=> S-Adenosyl-L-homocysteine + Precorrin 3A + H+ (R03948, EC 2.1.1.130). Catalysed by precorrin-2/cobalt-factor-2 C20-methyltransferase: APA22_14540.
3. Precorrin 3A <=> Precorrin 3B. Precorrin 3A + Oxygen + NADH + H+ <=> Precorrin 3B + NAD+ + H2O (R05217, EC 1.14.13.83). Catalysed by precorrin-3B synthase: cobG (APA22_14560).
4. Precorrin 3B <=> Precorrin 4. S-Adenosyl-L-methionine + Precorrin 3B <=> S-Adenosyl-L-homocysteine + Precorrin 4 (R05180, EC 2.1.1.131). Catalysed by precorrin-3B C17-methyltransferase / cobalt-factor III methyltransferase: APA22_14530.
5. Precorrin 4 <=> Precorrin 5. S-Adenosyl-L-methionine + Precorrin 4 <=> S-Adenosyl-L-homocysteine + Precorrin 5 (R05181, EC 2.1.1.133). Catalysed by precorrin-4/cobalt-precorrin-4 C11-methyltransferase: APA22_14490.
6. Precorrin 5 <=> Precorrin 6X. Reaction R05219. No gene is listed for this step.
7. Precorrin 6X <=> Precorrin 6Y. Precorrin 6Y + NADP+ <=> Precorrin 6X + NADPH + H+ (R05150, EC 1.3.1.54). Catalysed by precorrin-6A/cobalt-precorrin-6A reductase: APA22_14520.
8. Precorrin 6Y <=> Precorrin 8X. 2 S-Adenosyl-L-methionine + Precorrin 6Y <=> 2 S-Adenosyl-L-homocysteine + Precorrin 8X + CO2 (R05149, EC 2.1.1.132). Catalysed by precorrin-6B C5,15-methyltransferase / cobalt-precorrin-6B C5,C15-methyltransferase: APA22_14510.
9. Precorrin 8X <=> Hydrogenobyrinate (R05177, EC 5.4.99.61). Catalysed by precorrin-8X/cobalt-precorrin-8 methylmutase: cobH.
10. Hydrogenobyrinate <=> Hydrogenobyrinate a,c diamide. Hydrogenobyrinate + 2 L-Glutamine + 2 ATP + 2 H2O <=> Hydrogenobyrinate a,c diamide + 2 Orthophosphate + 2 L-Glutamate + 2 ADP (R05224, EC 6.3.5.9). Catalysed by cobyrinic acid a,c-diamide synthase: cbiA.
11. Hydrogenobyrinate a,c diamide <=> Cob(II)yrinate a,c diamide. Hydrogenobyrinate a,c diamide + Cobalt ion + ATP + H2O <=> Cob(II)yrinate a,c diamide + Orthophosphate + ADP + H+ (R05227, EC 6.6.1.2). Catalysed by cobaltochelatase CobN: cobN (APA22_22520); cobaltochelatase CobS: cobS (APA22_11110); cobaltochelatase CobT: cobT (APA22_11100).

[Tetrahydrofolate biosynthesis, GTP => THF (module M00126, partly present)]
1. GTP <=> Formamidopyrimidine nucleoside triphosphate. Reaction R00428 (APA22_18410), as in step 1 of module M00988.
2. Formamidopyrimidine nucleoside triphosphate <=> 2,5-Diaminopyrimidine nucleoside triphosphate. Reaction R05046 (APA22_18410), as in step 2 of module M00988.
3. 2,5-Diaminopyrimidine nucleoside triphosphate <=> 2,5-Diamino-6-(5'-triphosphoryl-3',4'-trihydroxy-2'-oxopentyl)-amino-4-oxopyrimidine. Reaction R05048 (APA22_18410), as in step 3 of module M00988.
4. 2,5-Diamino-6-(5'-triphosphoryl-3',4'-trihydroxy-2'-oxopentyl)-amino-4-oxopyrimidine <=> 7,8-Dihydroneopterin 3'-triphosphate. Reaction R04639 (APA22_18410), as in step 4 of module M00988.
5. 7,8-Dihydroneopterin 3'-triphosphate <=> Dihydroneopterin phosphate. Reaction R04638. No gene is listed for this step.
6. Dihydroneopterin phosphate <=> 7,8-Dihydroneopterin. Reaction R04621. No gene is listed for this step.
7. 7,8-Dihydroneopterin <=> 6-(Hydroxymethyl)-7,8-dihydropterin. 7,8-Dihydroneopterin <=> Glycolaldehyde + 6-(Hydroxymethyl)-7,8-dihydropterin (R03504, EC 4.1.2.25). Catalysed by 7,8-dihydroneopterin aldolase/epimerase/oxygenase: APA22_00560.
8. 6-(Hydroxymethyl)-7,8-dihydropterin <=> 6-Hydroxymethyl-7,8-dihydropterin diphosphate. ATP + 6-(Hydroxymethyl)-7,8-dihydropterin <=> AMP + 6-Hydroxymethyl-7,8-dihydropterin diphosphate (R03503, EC 2.7.6.3). Catalysed by 2-amino-4-hydroxy-6-hydroxymethyldihydropteridine diphosphokinase: hppK (APA22_06430).
9. From the product of step 7: 6-(Hydroxymethyl)-7,8-dihydropterin <=> Dihydropteroate. 6-(Hydroxymethyl)-7,8-dihydropterin + 4-Aminobenzoate <=> Dihydropteroate + H2O (R03066, EC 2.5.1.15). Catalysed by dihydropteroate synthase: APA22_26150.
10. From the product of step 8: 6-Hydroxymethyl-7,8-dihydropterin diphosphate <=> Dihydropteroate. 6-Hydroxymethyl-7,8-dihydropterin diphosphate + 4-Aminobenzoate <=> Diphosphate + Dihydropteroate (R03067, EC 2.5.1.15). Catalysed by dihydropteroate synthase: APA22_26150.
11. Dihydropteroate <=> Dihydrofolate. ATP + Dihydropteroate + L-Glutamate <=> ADP + Orthophosphate + Dihydrofolate (R02237, EC 6.3.2.12, 6.3.2.17). Catalysed by dihydrofolate synthase / folylpolyglutamate synthase: folC (APA22_26070).
12. Dihydrofolate <=> Tetrahydrofolate. Reaction R00936 or R00939. No gene is listed for this step.

[Methionine salvage pathway (module M00034, partly present)]
1. L-Methionine <=> S-Adenosyl-L-methionine. Orthophosphate + Diphosphate + S-Adenosyl-L-methionine <=> ATP + L-Methionine + H2O (R00177, EC 2.5.1.6). Catalysed by S-adenosylmethionine synthetase: APA22_02930.
2. S-Adenosyl-L-methionine <=> S-Adenosylmethioninamine. S-Adenosyl-L-methionine + H+ <=> S-Adenosylmethioninamine + CO2 (R00178, EC 4.1.1.50). Catalysed by S-adenosylmethionine decarboxylase: APA22_24260.
3. S-Adenosylmethioninamine <=> 5'-Methylthioadenosine. S-Adenosylmethioninamine + Putrescine <=> 5'-Methylthioadenosine + Spermidine (R01920, EC 2.5.1.16). Catalysed by spermidine synthase: APA22_24250.
4. 5'-Methylthioadenosine <=> 5-Methylthio-D-ribose. 5'-Methylthioadenosine + H2O <=> Adenine + 5-Methylthio-D-ribose (R01401, EC 3.2.2.9). Catalysed by adenosylhomocysteine nucleosidase: APA22_01940.
5. 5-Methylthio-D-ribose <=> S-Methyl-5-thio-D-ribose 1-phosphate. Reaction R04143. No gene is listed for this step.
Alternative to steps 4-5: 5'-Methylthioadenosine <=> S-Methyl-5-thio-D-ribose 1-phosphate. 5'-Methylthioadenosine + Orthophosphate <=> Adenine + S-Methyl-5-thio-D-ribose 1-phosphate (R01402, EC 2.4.2.28). Catalysed by 5'-methylthioadenosine phosphorylase: APA22_08090; purine-nucleoside/S-methyl-5'-thioadenosine phosphorylase / adenosine deaminase: APA22_23010.
6. S-Methyl-5-thio-D-ribose 1-phosphate <=> S-Methyl-5-thio-D-ribulose 1-phosphate (R04420, EC 5.3.1.23). Catalysed by methylthioribose-1-phosphate isomerase: APA22_22670.
7. S-Methyl-5-thio-D-ribulose 1-phosphate <=> 2,3-Diketo-5-methylthiopentyl-1-phosphate. S-Methyl-5-thio-D-ribulose 1-phosphate <=> 2,3-Diketo-5-methylthiopentyl-1-phosphate + H2O (R07392, EC 4.2.1.109). Catalysed by methylthioribulose-1-phosphate dehydratase: APA22_07340.
8. 2,3-Diketo-5-methylthiopentyl-1-phosphate <=> 2-Hydroxy-3-keto-5-methylthiopentenyl-1-phosphate. Reaction R07393. No gene is listed for this step.
9. 2-Hydroxy-3-keto-5-methylthiopentenyl-1-phosphate <=> 1,2-Dihydroxy-5-(methylthio)pent-1-en-3-one. Reaction R07394. No gene is listed for this step.
Alternative to steps 8-9: 2,3-Diketo-5-methylthiopentyl-1-phosphate <=> 1,2-Dihydroxy-5-(methylthio)pent-1-en-3-one. 2,3-Diketo-5-methylthiopentyl-1-phosphate + H2O <=> 1,2-Dihydroxy-5-(methylthio)pent-1-en-3-one + Orthophosphate (R07395, EC 3.1.3.77). Catalysed by enolase-phosphatase E1: APA22_07360.
10. 1,2-Dihydroxy-5-(methylthio)pent-1-en-3-one <=> 4-Methylthio-2-oxobutanoic acid. 1,2-Dihydroxy-5-(methylthio)pent-1-en-3-one + Oxygen <=> 4-Methylthio-2-oxobutanoic acid + Formate (R07364, EC 1.13.11.54). Catalysed by 1,2-dihydroxy-3-keto-5-methylthiopentene dioxygenase: APA22_07350.
11. 4-Methylthio-2-oxobutanoic acid => L-Methionine. Reaction R07396 or R12507. No gene is listed for this step.

[KDO2-lipid A biosynthesis, Raetz pathway, LpxL-LpxM type (module M00060, partly present)]
1. UDP-N-acetyl-alpha-D-glucosamine <=> UDP-3-O-(3-hydroxytetradecanoyl)-N-acetylglucosamine. (3R)-3-Hydroxytetradecanoyl-[acyl-carrier protein] + UDP-N-acetyl-alpha-D-glucosamine <=> Acyl-carrier protein + UDP-3-O-(3-hydroxytetradecanoyl)-N-acetylglucosamine (R04567, EC 2.3.1.129). Catalysed by UDP-N-acetylglucosamine acyltransferase: APA22_06600.
2. UDP-3-O-(3-hydroxytetradecanoyl)-N-acetylglucosamine <=> UDP-3-O-(3-hydroxytetradecanoyl)-D-glucosamine. UDP-3-O-(3-hydroxytetradecanoyl)-N-acetylglucosamine + H2O <=> UDP-3-O-(3-hydroxytetradecanoyl)-D-glucosamine + Acetate (R04587, EC 3.5.1.108). Catalysed by UDP-3-O-[3-hydroxymyristoyl] N-acetylglucosamine deacetylase: APA22_19060.
3. UDP-3-O-(3-hydroxytetradecanoyl)-D-glucosamine <=> UDP-2,3-bis(3-hydroxytetradecanoyl)glucosamine. UDP-3-O-(3-hydroxytetradecanoyl)-D-glucosamine + (3R)-3-Hydroxytetradecanoyl-[acyl-carrier protein] <=> UDP-2,3-bis(3-hydroxytetradecanoyl)glucosamine + Acyl-carrier protein (R04550, EC 2.3.1.191). Catalysed by UDP-3-O-[3-hydroxymyristoyl] glucosamine N-acyltransferase: APA22_06580.
4. UDP-2,3-bis(3-hydroxytetradecanoyl)glucosamine <=> Lipid X. UDP-2,3-bis(3-hydroxytetradecanoyl)glucosamine + H2O <=> UMP + Lipid X (R04549, EC 3.6.1.54). Catalysed by UDP-2,3-diacylglucosamine hydrolase: APA22_06610.
5. UDP-2,3-bis(3-hydroxytetradecanoyl)glucosamine + Lipid X <=> Lipid A disaccharide. UDP-2,3-bis(3-hydroxytetradecanoyl)glucosamine + Lipid X <=> UDP + Lipid A disaccharide (R04606, EC 2.4.1.182). Catalysed by lipid-A-disaccharide synthase: APA22_17390.
6. Lipid A disaccharide <=> 2,3,2'3'-Tetrakis(3-hydroxytetradecanoyl)-D-glucosaminyl-1,6-beta-D-glucosamine 1,4'-bisphosphate. ATP + Lipid A disaccharide <=> ADP + 2,3,2'3'-Tetrakis(3-hydroxytetradecanoyl)-D-glucosaminyl-1,6-beta-D-glucosamine 1,4'-bisphosphate (R04657, EC 2.7.1.130). Catalysed by tetraacyldisaccharide 4'-kinase: APA22_11680.
7. 2,3,2'3'-Tetrakis(3-hydroxytetradecanoyl)-D-glucosaminyl-1,6-beta-D-glucosamine 1,4'-bisphosphate <=> 3-Deoxy-D-manno-octulosonyl-lipid IV(A). 2,3,2'3'-Tetrakis(3-hydroxytetradecanoyl)-D-glucosaminyl-1,6-beta-D-glucosamine 1,4'-bisphosphate + CMP-3-deoxy-D-manno-octulosonate <=> 3-Deoxy-D-manno-octulosonyl-lipid IV(A) + CMP (R04658, EC 2.4.99.12). Catalysed by 3-deoxy-D-manno-octulosonic-acid transferase: APA22_11670.
8. 3-Deoxy-D-manno-octulosonyl-lipid IV(A) <=> KDO2-lipid IVA. 3-Deoxy-D-manno-octulosonyl-lipid IV(A) + CMP-3-deoxy-D-manno-octulosonate <=> KDO2-lipid IVA + CMP (R05074, EC 2.4.99.13). Catalysed by 3-deoxy-D-manno-octulosonic-acid transferase: APA22_11670.
9. KDO2-lipid IVA <=> Lauroyl-KDO2-lipid IV(A). Dodecanoyl-[acyl-carrier protein] + KDO2-lipid IVA <=> Lauroyl-KDO2-lipid IV(A) + Acyl-carrier protein (R05146, EC 2.3.1.241). Catalysed by Kdo2-lipid IVA lauroyltransferase/acyltransferase: APA22_11690.
10. Lauroyl-KDO2-lipid IV(A) <=> KDO2-lipid A. Reaction R05075. No gene is listed for this step.

[Methionine biosynthesis, aspartate => homoserine => methionine (module M00017, partly present)]
1. L-Aspartate <=> 4-Phospho-L-aspartate. Reaction R00480 (APA22_11270), as in step 1 of module M00016.
2. 4-Phospho-L-aspartate <=> L-Aspartate 4-semialdehyde. Reaction R02291 (APA22_00300), as in step 2 of module M00016.
3. L-Aspartate 4-semialdehyde <=> L-Homoserine. Reaction R01773 (APA22_21340), as in step 3 of module M00018. Alternatively: Reaction R01775 (APA22_21340), as in step 3 of module M00018.
4. L-Homoserine <=> O-Succinyl-L-homoserine. Succinyl-CoA + L-Homoserine <=> CoA + O-Succinyl-L-homoserine (R01777, EC 2.3.1.46). Catalysed by homoserine O-acetyltransferase/O-succinyltransferase: APA22_06370.
5. O-Succinyl-L-homoserine <=> L-Cystathionine. Reaction R03260. No gene is listed for this step.
6. From the product of step 3: L-Homoserine <=> O-Phospho-L-homoserine. Reaction R01771 (APA22_19760), as in step 4 of module M00018.
7. O-Phospho-L-homoserine <=> L-Cystathionine. Reaction R13363. No gene is listed for this step.
8. L-Cystathionine <=> L-Homocysteine. L-Cystathionine + H2O <=> L-Homocysteine + Ammonia + Pyruvate (R01286, EC 4.4.1.13). Catalysed by cysteine-S-conjugate beta-lyase: APA22_11930.
9. L-Homocysteine <=> L-Methionine. 5-Methyltetrahydrofolate + L-Homocysteine <=> Tetrahydrofolate + L-Methionine (R00946, EC 2.1.1.13). Catalysed by 5-methyltetrahydrofolate--homocysteine methyltransferase: APA22_24490. Alternatively: 5-Methyltetrahydropteroyltri-L-glutamate + L-Homocysteine <=> Tetrahydropteroyltri-L-glutamate + L-Methionine (R04405, EC 2.1.1.14). Catalysed by 5-methyltetrahydropteroyltriglutamate--homocysteine methyltransferase: APA22_42270.

[Heme biosynthesis, plants and bacteria, glutamate => heme (module M00121, partly present)]
1. L-Glutamate <=> L-Glutamyl-tRNA(Glu). tRNA(Glu) + L-Glutamate + ATP <=> L-Glutamyl-tRNA(Glu) + Diphosphate + AMP (R05578, EC 6.1.1.17). Catalysed by glutamyl-tRNA synthetase: APA22_07620, APA22_19180.
2. L-Glutamyl-tRNA(Glu) <=> (S)-4-Amino-5-oxopentanoate. Reaction R04109. No gene is listed for this step.
3. (S)-4-Amino-5-oxopentanoate <=> 5-Aminolevulinate. Reaction R02272. No gene is listed for this step.
4. 5-Aminolevulinate <=> Porphobilinogen. 2 5-Aminolevulinate <=> Porphobilinogen + 2 H2O (R00036, EC 4.2.1.24). Catalysed by porphobilinogen synthase: APA22_19380.
5. Porphobilinogen <=> Hydroxymethylbilane. 4 Porphobilinogen + H2O <=> Hydroxymethylbilane + 4 Ammonia (R00084, EC 2.5.1.61). Catalysed by hydroxymethylbilane synthase: APA22_07970.
6. Hydroxymethylbilane <=> Uroporphyrinogen III. Hydroxymethylbilane <=> Uroporphyrinogen III + H2O (R03165, EC 4.2.1.75). Catalysed by uroporphyrinogen-III synthase: APA22_07980.
7. Uroporphyrinogen III <=> Coproporphyrinogen III. Uroporphyrinogen III <=> Coproporphyrinogen III + 4 CO2 (R03197, EC 4.1.1.37). Catalysed by uroporphyrinogen decarboxylase: APA22_26790.
8. Coproporphyrinogen III <=> Protoporphyrinogen IX. Coproporphyrinogen III + Oxygen <=> Protoporphyrinogen IX + 2 CO2 + 2 H2O (R03220, EC 1.3.3.3). Catalysed by coproporphyrinogen III oxidase: APA22_08060. Alternatively: Coproporphyrinogen III + 2 S-Adenosyl-L-methionine <=> Protoporphyrinogen IX + 2 CO2 + 2 L-Methionine + 2 5'-Deoxyadenosine (R06895, EC 1.3.98.3). Catalysed by oxygen-independent coproporphyrinogen III oxidase: APA22_25630.
9. Protoporphyrinogen IX <=> Protoporphyrin. Protoporphyrinogen IX + 3 Acceptor <=> Protoporphyrin + 3 Reduced acceptor (R12605, EC 1.3.99.-). Catalysed by protoporphyrinogen IX oxidase: APA22_26770.
10. Protoporphyrin <=> Heme. Protoporphyrin + Fe2+ <=> Heme + 2 H+ (R00310, EC 4.98.1.1). Catalysed by protoporphyrin/coproporphyrin ferrochelatase: APA22_25420.

[Riboflavin biosynthesis, plants and bacteria, GTP => riboflavin/FMN/FAD (module M00125, partly present)]
1. GTP <=> 2,5-Diamino-6-(5-phospho-D-ribosylamino)pyrimidin-4(3H)-one. GTP + 4 H2O <=> Formate + 2,5-Diamino-6-(5-phospho-D-ribosylamino)pyrimidin-4(3H)-one + 2 Orthophosphate (R00425, EC 3.5.4.25). Catalysed by 3,4-dihydroxy 2-butanone 4-phosphate synthase / GTP cyclohydrolase II: APA22_18560.
2. 2,5-Diamino-6-(5-phospho-D-ribosylamino)pyrimidin-4(3H)-one <=> 5-Amino-6-(5'-phosphoribosylamino)uracil. 2,5-Diamino-6-(5-phospho-D-ribosylamino)pyrimidin-4(3H)-one + H2O <=> 5-Amino-6-(5'-phosphoribosylamino)uracil + Ammonia (R03459, EC 3.5.4.26). Catalysed by diaminohydroxyphosphoribosylaminopyrimidine deaminase / 5-amino-6-(5-phosphoribosylamino)uracil reductase: ribD (APA22_18580).
3. 5-Amino-6-(5'-phosphoribosylamino)uracil <=> 5-Amino-6-(5'-phospho-D-ribitylamino)uracil. 5-Amino-6-(5'-phospho-D-ribitylamino)uracil + NADP+ <=> 5-Amino-6-(5'-phosphoribosylamino)uracil + NADPH + H+ (R03458, EC 1.1.1.193). Catalysed by diaminohydroxyphosphoribosylaminopyrimidine deaminase / 5-amino-6-(5-phosphoribosylamino)uracil reductase: ribD.
4. 5-Amino-6-(5'-phospho-D-ribitylamino)uracil <=> 5-Amino-6-(1-D-ribitylamino)uracil. Reaction R07280. No gene is listed for this step.
5. New starting compound: D-Ribulose 5-phosphate <=> L-3,4-Dihydroxybutan-2-one 4-phosphate. D-Ribulose 5-phosphate <=> L-3,4-Dihydroxybutan-2-one 4-phosphate + Formate (R07281, EC 4.1.99.12). Catalysed by 3,4-dihydroxy 2-butanone 4-phosphate synthase / GTP cyclohydrolase II: APA22_18560.
6. 5-Amino-6-(1-D-ribitylamino)uracil + L-3,4-Dihydroxybutan-2-one 4-phosphate <=> 6,7-Dimethyl-8-(D-ribityl)lumazine. 5-Amino-6-(1-D-ribitylamino)uracil + L-3,4-Dihydroxybutan-2-one 4-phosphate <=> 6,7-Dimethyl-8-(D-ribityl)lumazine + 2 H2O + Orthophosphate (R04457, EC 2.5.1.78). Catalysed by 6,7-dimethyl-8-ribityllumazine synthase: APA22_18550.
7. 6,7-Dimethyl-8-(D-ribityl)lumazine <=> Riboflavin. 2 6,7-Dimethyl-8-(D-ribityl)lumazine <=> Riboflavin + 5-Amino-6-(1-D-ribitylamino)uracil (R00066, EC 2.5.1.9). Catalysed by riboflavin synthase: APA22_18570.
8. Riboflavin <=> FMN. ATP + Riboflavin <=> ADP + FMN (R00549, EC 2.7.1.26). Catalysed by riboflavin kinase / FMN adenylyltransferase: ribF (APA22_07370).
9. FMN <=> FAD. ATP + FMN <=> Diphosphate + FAD (R00161, EC 2.7.7.2). Catalysed by riboflavin kinase / FMN adenylyltransferase: ribF.

[C5 isoprenoid biosynthesis, non-mevalonate pathway (module M00096, partly present)]
1. D-Glyceraldehyde 3-phosphate + Pyruvate <=> 1-Deoxy-D-xylulose 5-phosphate. Pyruvate + D-Glyceraldehyde 3-phosphate <=> 1-Deoxy-D-xylulose 5-phosphate + CO2 (R05636, EC 2.2.1.7). Catalysed by 1-deoxy-D-xylulose-5-phosphate synthase: APA22_03970, APA22_14940.
2. 1-Deoxy-D-xylulose 5-phosphate <=> 2-C-Methyl-D-erythritol 4-phosphate. 2-C-Methyl-D-erythritol 4-phosphate + NADP+ <=> 1-Deoxy-D-xylulose 5-phosphate + NADPH + H+ (R05688, EC 1.1.1.267). Catalysed by 1-deoxy-D-xylulose-5-phosphate reductoisomerase: APA22_06540.
3. 2-C-Methyl-D-erythritol 4-phosphate <=> 4-(Cytidine 5'-diphospho)-2-C-methyl-D-erythritol. 2-C-Methyl-D-erythritol 4-phosphate + CTP <=> 4-(Cytidine 5'-diphospho)-2-C-methyl-D-erythritol + Diphosphate (R05633, EC 2.7.7.60). Catalysed by 2-C-methyl-D-erythritol 4-phosphate cytidylyltransferase / 2-C-methyl-D-erythritol 2,4-cyclodiphosphate synthase: ispDF (APA22_17540).
4. 4-(Cytidine 5'-diphospho)-2-C-methyl-D-erythritol <=> 2-Phospho-4-(cytidine 5'-diphospho)-2-C-methyl-D-erythritol. 4-(Cytidine 5'-diphospho)-2-C-methyl-D-erythritol + ATP <=> 2-Phospho-4-(cytidine 5'-diphospho)-2-C-methyl-D-erythritol + ADP (R05634, EC 2.7.1.148). Catalysed by 4-diphosphocytidyl-2-C-methyl-D-erythritol kinase: APA22_04030.
5. 2-Phospho-4-(cytidine 5'-diphospho)-2-C-methyl-D-erythritol <=> 2-C-Methyl-D-erythritol 2,4-cyclodiphosphate. 2-Phospho-4-(cytidine 5'-diphospho)-2-C-methyl-D-erythritol <=> 2-C-Methyl-D-erythritol 2,4-cyclodiphosphate + CMP (R05637, EC 4.6.1.12). Catalysed by 2-C-methyl-D-erythritol 4-phosphate cytidylyltransferase / 2-C-methyl-D-erythritol 2,4-cyclodiphosphate synthase: ispDF.
